AGORA2 Lactobacillus delbrueckii ZN7a 9: Reactions with no subsystem
Organism: Lactobacillus delbrueckii ZN7a 9
1 reaction.

1. bio1
   0.0079397 10-Formyltetrahydrofolate + 0.0079397 2-Demethylmenaquinone 8 + 0.0079397 5-Methyltetrahydrofolate + 0.0079397 acyl carrier protein + 0.0018061 Peptidoglycan polymer (n subunits) + 0.0079397 Adenosylcobalamin + 0.0018061 Anteisoheptadecanoyllipoteichoic acid (n=24), linked, unsubstituted + 0.0018061 Anteisoheptadecanoyllipoteichoic acid (n=24), linked, N-acetyl-D-glucosamine + 0.0018061 Anteisoheptadecanoyllipoteichoic acid (n=24), linked, D-alanine substituted + 0.0018061 Anteisoheptadecanoyllipoteichoic acid (n=24), linked, glucose substituted + 0.26756 L-alanine + 0.0079397 S-Adenosyl-L-methionine + 0.1934 L-arginine + 0.14833 L-asparagine + 0.14833 L-aspartate + 41.2914 ATP + 0.0079397 calcium(2+) + 0.0079397 Chloride + 0.0085871 cardiolipin (tetraoctadecanoyl, n-C18:0) + 0.0085871 cardiolipin (14-methyl-hexadecanoyl, anteiso-C17) + 0.0085871 cardiolipin (15-methyl-hexadecanoyl, iso-C17) + 0.0079397 CoA + 0.0079397 Co2+ + 0.026124 CTP + 0.0079397 Cu2+ + 0.056954 L-cysteine + 0.013383 dATP + 0.01349 dCTP + 0.01349 dGTP + DNA replication + 0.013383 dTTP + 0.0079397 FAD + 0.0079397 Fe2+ + 0.0079397 Fe3+ + 0.261 L-glutamine + 0.261 L-glutamate + 0.40933 Glycine + 0.0018061 glycerol teichoic acid (n=45), linked, unsubstituted + 0.0018061 glycerol teichoic acid (n=45), linked, D-ala substituted + 0.0018061 glycerol teichoic acid (n=45), linked, glucose substituted + 0.0079397 Reduced glutathione + 0.042403 GTP + 41.257 H+ + 0.081948 L-histidine + 0.0018061 Isoheptadecanoyllipoteichoic acid (n=24), linked, unsubstituted + 0.0018061 Isoheptadecanoyllipoteichoic acid (n=24), linked, N-acetyl-D-glucosamine + 0.0018061 Isoheptadecanoyllipoteichoic acid (n=24), linked, D-alanine substituted + 0.0018061 Isoheptadecanoyllipoteichoic acid (n=24), linked, glucose substituted + 0.27043 L-isoleucine + 0.0079397 potassium + 0.34746 L-leucine + 0.3237 L-lysine + 0.1135 L-methionine + 0.0079397 magnesium + 0.0079397 Mn2+ + 0.0079397 Menaquinone 8 + 0.0079397 NAD+ + 0.0079397 NADP+ + 0.0085871 phosphatidylethanolamine (dioctadecanoyl, n-C18:0) + 0.0085871 Phosphatidylethanolamine (14-methyl-hexadecanoyl, anteiso-C17) + 0.0085871 Phosphatidylethanolamine (15-methyl-hexadecanoyl, iso-C17) + 0.0085871 Phosphatidylglycerol (dioctadecanoyl, n-C18:0) + 0.0085871 Phosphatidylglycerol (14-methyl-hexadecanoyl, anteiso-C17) + 0.0085871 Phosphatidylglycerol (15-methyl-hexadecanoyl, iso-C17) + 0.17619 L-phenylalanine + 0.0079397 Protoheme + 0.16103 L-proline + Protein biosynthesis + 0.0079397 Putrescine + 0.0079397 Pyridoxal 5-phosphate + 0.0079397 Ubiquinone-8 + 0.0079397 Riboflavin + RNA transcription + 0.21675 L-serine + 0.0079397 Siroheme + 0.0079397 sulfate + 0.0079397 Spermidine + 0.0018061 Stearoyllipoteichoic acid (n=24), linked, unsubstituted + 0.0018061 Stearoyllipoteichoic acid (n=24), linked, N-acetyl-D-glucosamine + 0.0018061 Stearoyllipoteichoic acid (n=24), linked, D-alanine substituted + 0.0018061 Stearoyllipoteichoic acid (n=24), linked, glucose substituted + 0.0018061 minor teichoic acid (acetylgalactosamine glucose phosphate, n=30) + 0.0079397 5,6,7,8-Tetrahydrofolate + 0.0079397 Thiamine diphosphate + 0.18684 L-threonine + 0.054496 L-tryptophan + 0.11104 L-tyrosine + 0.0018061 Undecaprenyl diphosphate + 0.028225 UTP + 0.30772 L-valine + 0.0079397 Zinc => 0.0072242 Peptidoglycan polymer (n-1 subunits) + 41.257 ADP + 0.0079397 apoprotein + Produced biomass + 0.0079397 Cobinamide + 0.0079397 5,6-Dimethylbenzimidazole + 45.354 H2O + 41.2491 phosphate + 0.18489 Diphosphate  (cytoplasm)